tetrapyrrole biosynthesis I (from glutamate) in an organism or community that the file does not name
Subsystem of Generated from BioCyc Pathway/Genome Database (eriwitt/HelpColForPTools), a genome-scale metabolic model of an organism or community that the file does not name. It holds 5 reactions and 5 genes.

reaction | equation | compartment | EC | gene rule | PMID
GLUTRNAREDUCT-RXN | an L-glutamyl-[tRNAGlu] + NADPH + H+ => (S)-4-amino-5-oxopentanoate + NADP+ + a tRNAglu | CCO-CYTOSOL | 1.2.1.70 | - | -
(S)-4-Amino-5-oxopentanoate 4,5-aminomutase | (S)-4-amino-5-oxopentanoate => 5-aminolevulinate | CCO-CYTOSOL | 5.4.3.8 | (Swol_0203) or (Swol_0694) | -
5-Aminolevulinate hydro-lyase(adding 5-aminolevulinate and | 2 5-aminolevulinate => H+ + 2 H2O + porphobilinogen | CCO-CYTOSOL | 4.2.1.24 | Swol_0690 | -
Porphobilinogen ammonia-lyase (polymerizing) | H2O + 4 porphobilinogen => 4 ammonium + preuroporphyrinogen | CCO-CYTOSOL | 2.5.1.61 | Swol_0685 | -
Hydroxymethylbilane hydro-lyase(cyclizing) | preuroporphyrinogen => uroporphyrinogen-III + H2O | CCO-CYTOSOL | 4.2.1.75 | Swol_0687 | -